AGORA2 Pseudomonas putida DOT T1E: Exchange/demand reaction
Organism: Pseudomonas putida DOT T1E
188 reactions and 102 genes.
Reactions are grouped by the subsystem they have in other AGORA2 strains.

reaction | equation | compartment | EC | gene rule | PMID
DM_atp_c_: Demand for ATP, Cytosolic | ATP + Water → ADP + proton + hydrogenphosphate | cytoplasm | - | - | -
dreplication: DNA replication | → DNA replication | cytoplasm | - | T1E_RS03760 and T1E_RS20130 and T1E_RS04535 and T1E_RS06685 and T1E_RS24055 and T1E_RS20645 and unknown genes and T1E_RS17745 and T1E_RS04520 and unknown gene and T1E_RS06165 and (T1E_RS03795 or T1E_RS05880) and T1E_RS03805 and unknown gene and T1E_RS04525 and T1E_RS25330 and T1E_RS11090 and T1E_RS06180 and T1E_RS00825 and T1E_RS15345 and T1E_RS20640 and unknown gene | -
pbiosynthesis: Protein biosynthesis | → Protein biosynthesis | cytoplasm | - | T1E_RS21875 and T1E_RS25285 and T1E_RS17430 and T1E_RS17710 and T1E_RS17420 and T1E_RS12260 and T1E_RS21975 and T1E_RS03840 and T1E_RS29215 and T1E_RS17635 and T1E_RS00820 and T1E_RS14625 and T1E_RS17620 and T1E_RS06640 and T1E_RS00830 and T1E_RS25340 and T1E_RS09930 and T1E_RS13300 and T1E_RS17660 and T1E_RS17410 and T1E_RS17700 and T1E_RS17645 and T1E_RS09945 and T1E_RS08715 and T1E_RS09465 and unknown gene and T1E_RS17405 and T1E_RS17640 and unknown gene and T1E_RS14200 and T1E_RS21995 and T1E_RS17670 and T1E_RS13305 and T1E_RS04625 and T1E_RS17625 and T1E_RS09950 and T1E_RS29040 and T1E_RS17590 and T1E_RS04590 and T1E_RS17680 and T1E_RS17615 and T1E_RS17585 and unknown gene and T1E_RS21200 and T1E_RS03845 and T1E_RS17650 and T1E_RS29025 and unknown gene and T1E_RS24065 and (T1E_RS10040 or T1E_RS24995) and T1E_RS17610 and T1E_RS04595 and T1E_RS13315 and T1E_RS09955 and T1E_RS17705 and T1E_RS22000 and T1E_RS17415 and T1E_RS25670 and T1E_RS26795 and T1E_RS17595 and T1E_RS17605 and T1E_RS04515 and T1E_RS14205 and T1E_RS17720 and T1E_RS17630 and T1E_RS17655 and T1E_RS17665 and T1E_RS02660 and T1E_RS17600 and T1E_RS14475 and T1E_RS17685 and T1E_RS17695 and T1E_RS03210 and T1E_RS14460 and T1E_RS11085 and T1E_RS09925 and T1E_RS17675 | -
rtranscription: RNA transcription | → RNA transcription | cytoplasm | - | T1E_RS03230 and unknown genes and T1E_RS04510 and T1E_RS14470 and T1E_RS17715 and T1E_RS11060 and T1E_RS09935 and T1E_RS11095 and unknown gene and T1E_RS09940 and T1E_RS01470 | -
Boundary reactions, cytoplasm, leaves the system: 4-Hydroxy-benzyl alcohol; 5-deoxyribose; 5-Methylthio-D-ribose; S-Adenosyl-4-methylthio-2-oxobutanoate; Sodium; Biotin; 5-Deoxyadenosine; [ThiS protein].
Boundary reactions, extracellular, both ways: 1,5-Diaminopentane; 2-Hydroxyphenylacetate; 4-Aminobutanoate; 4-Amino-5-hydroxymethyl-2-methylpyrimidine; 4-hydroxyphenylacetate; 5-Aminosalicylic Acid (Mesalamine); 5-Fluorouracil; 7-Aminoclonazepam; L-cysteate(1-); 4-Aminobenzoyl-Beta-Alanine; Acetate; Acetoacetate; N-acetyl-D-glucosamine; Adenine; Adenosylcobalamin; 2-Oxoglutarate; D-alanine; L-alanine; L-alanyl-L-aspartate; L-alanyl-L-glutamine; L-alanyl-L-glutamate; L-alanylglycine; L-alanyl-L-histidine; L-alanyl-L-leucine; L-alanyl-L-threonine; Allantoin; 7-Amino Nitrozepam; Arbutin; L-arginine; L-asparagine; arsenite; arsenate; L-aspartate; (R)-3-hydroxybutyrate; Biotin; Butyrate; butanesulfonate; benzoate; Benzamide; Balsalazide; calcium(2+); Cob(I)alamin; Cob(II)alamin; Cadmium; L-cysteinylglycine; Chloramphenicol; Choline; Citrate; Chloride; Carbon dioxide; Co2+; cytosine; Cu2+; Clonazepam; 5,6-Dihydro-5-fluorouracil; Diacetyl; 2-deoxy-D-ribose; Ethanolamine; ethanesulfonate; 5-Fluorocytosine; Fe2+; Fe3+; D-Fructose; Fumarate; D-Galactarate; D-Galactonate; galactitol; D-Galacturonate; D-Glucosamine; glycolaldehyde; D-glucose; D-gluconate; D-glucarate(2-); D-glucuronate; L-glutamate; Glycine; Glycyl-L-asparagine; Glycyl-L-aspartate; glycine betaine; Glycerol; Glycerol 3-phosphate; Gly-Cys; Glycyl-L-glutamine; Glycyl-L-glutamate; Glycylleucine; Glycyl-L-methionine; Glycylphenylalanine; Glycylproline; Glycyl-L-tyrosine; proton; Water; Hexadecanoate (n-C16:0); hexanesulfonate; Hg2+; L-histidine; Hypoxanthine; L-isoleucine; Isethionic acid; Isovalerate, 3-Methylbutanoate; potassium; D-lactate; L-lactate; L-leucine; L-lysine; L-malate; Maltose; D-Mannose; methanol; D-Methionine; L-methionine; L-methionyl-L-alanine; L-methionine-R-sulfoxide; L-Methionine Sulfoxide; magnesium; Mn2+; D-Mannitol; 3-(n-Morpholino)Propanesulfonic Acid; Menaquinone 8; methanesulfonate; Sodium; Nitrosochloramphenicol; Neoprontosil; Ammonium; NMN; Nitrite; Nitrate; Nitrazepam, Benzalin, Neozepam; O2; octadecanoate (n-C18:0); Olsalazine; Ornithine; oxalate(2-); Lead; L-phenylalanine; Protoheme; keto-phenylpyruvate; hydrogenphosphate; Pimelate; (R)-Pantothenate; Propionate; Diphosphate; L-proline; Prontosil; Putrescine; Pyruvate; D-ribose; Salicin; Sulfanilamide; D-glucitol; D-serine.
Boundary reactions, extracellular, both ways: L-serine; Siroheme; sulfate; Spermidine; Sulfasalazine; Succinate; Sucrose; sulfoacetate; Sulfapyridine; 1,2,4-Triaminobenzene; Taurine; Thiamin; Trehalose; L-tryptophan; thiosulfate(2-); tetradecanoate (n-C14:0); L-tyrosine; uracil; Urea; L-valine; Xanthine; Zinc.
Boundary reactions, cytoplasm, both ways: Produced biomass; Peptidoglycan polymer (n-1 subunits); Sulfur; Thiocarboxy-[ThiS protein].

Genes: T1E_RS03760, T1E_RS20130, T1E_RS04535, T1E_RS06685, T1E_RS24055, T1E_RS20645, T1E_RS17745, T1E_RS04520, T1E_RS06165, T1E_RS03795, T1E_RS05880, T1E_RS03805, T1E_RS04525, T1E_RS25330, T1E_RS11090, T1E_RS06180, T1E_RS00825, T1E_RS15345, T1E_RS20640, T1E_RS21875, T1E_RS25285, T1E_RS17430, T1E_RS17710, T1E_RS17420, T1E_RS12260, T1E_RS21975, T1E_RS03840, T1E_RS29215, T1E_RS17635, T1E_RS00820, T1E_RS14625, T1E_RS17620, T1E_RS06640, T1E_RS00830, T1E_RS25340, T1E_RS09930, T1E_RS13300, T1E_RS17660, T1E_RS17410, T1E_RS17700, T1E_RS17645, T1E_RS09945, T1E_RS08715, T1E_RS09465, T1E_RS17405, T1E_RS17640, T1E_RS14200, T1E_RS21995, T1E_RS17670, T1E_RS13305, T1E_RS04625, T1E_RS17625, T1E_RS09950, T1E_RS29040, T1E_RS17590, T1E_RS04590, T1E_RS17680, T1E_RS17615, T1E_RS17585, T1E_RS21200, T1E_RS03845, T1E_RS17650, T1E_RS29025, T1E_RS24065, T1E_RS10040, T1E_RS24995, T1E_RS17610, T1E_RS04595, T1E_RS13315, T1E_RS09955, T1E_RS17705, T1E_RS22000, T1E_RS17415, T1E_RS25670, T1E_RS26795, T1E_RS17595, T1E_RS17605, T1E_RS04515, T1E_RS14205, T1E_RS17720, T1E_RS17630, T1E_RS17655, T1E_RS17665, T1E_RS02660, T1E_RS17600, T1E_RS14475, T1E_RS17685, T1E_RS17695, T1E_RS03210, T1E_RS14460, T1E_RS11085, T1E_RS09925, T1E_RS17675, T1E_RS03230, T1E_RS04510, T1E_RS14470, T1E_RS17715, T1E_RS11060, T1E_RS09935, T1E_RS11095, T1E_RS09940, T1E_RS01470